Cardiolipin Biosynthesis CL(i-14:0/i-14:0/i-24:0/i-20:0) (SMP0062611, PW063564)

Organism: Homo sapiens
Category: Disease

Summary:
Cardiolipin (CL) is an important component of the inner mitochondrial membrane where it constitutes about 20% of the total lipid composition. It is essential for the optimal function of numerous enzymes that are involved in mitochondrial energy metabolism. (Wikipedia) Cardiolipin biosynthesis occurs mainly in the mitochondria, but there also exists an alternative synthesis route for CDP-diacylglycerol that takes place in the endoplasmic reticulum. This second route may supplement this pathway. All membrane-localized enzymes are coloured dark green in the image. First, dihydroxyacetone phosphate (or glycerone phosphate) from glycolysis is used by the cytosolic enzyme glycerol-3-phosphate dehydrogenase [NAD(+)] to synthesize sn-glycerol 3-phosphate. Second, the mitochondrial outer membrane enzyme glycerol-3-phosphate acyltransferase esterifies an acyl-group to the sn-1 position of sn-glycerol 3-phosphate to form 1-acyl-sn-glycerol 3-phosphate (lysophosphatidic acid or LPA). Third, the enzyme 1-acyl-sn-glycerol-3-phosphate acyltransferase converts LPA into phosphatidic acid (PA or 1,2-diacyl-sn-glycerol 3-phosphate) by esterifying an acyl-group to the sn-2 position of the glycerol backbone. PA is then transferred to the inner mitochondrial membrane to continue cardiolipin synthesis. Fourth, magnesium-dependent phosphatidate cytidylyltransferase catalyzes the conversion of PA into CDP-diacylglycerol. Fifth, CDP-diacylglycerol--glycerol-3-phosphate 3-phosphatidyltransferase synthesizes phosphatidylglycerophosphate (PGP). Sixth, phosphatidylglycerophosphatase and protein-tyrosine phosphatase dephosphorylates PGP to form phosphatidylglycerol (PG). Last, cardiolipin synthase catalyzes the synthesis of cardiolipin by transferring a phosphatidyl group from a second CDP-diacylglycerol to PG. It requires a divalent metal cation cofactor. Newly synthesized cardiolipins undergo remodeling, a process carried out by the enzyme tafazzin. A mutated tafazzin gene disrupts this post-synthetic remodeling and causes Barth syndrome (BTHS), an X-linked human disease (PMID: 16973164). BTHS patients seem to lack acyl specificity and consequently, many potential cardiolipin species can exist (PMID: 16226238).

Reactions:
1. NADH + Dihydroxyacetone phosphate + Hydrogen Ion => NAD + Glycerol 3-phosphate; catalysed by Glycerol-3-phosphate dehydrogenase [NAD(+)], cytoplasmic (GPD1)
2. Isotetradecanoyl-CoA + Glycerol 3-phosphate => Coenzyme A + LPA(i-14:0/0:0); catalysed by Glycerol-3-phosphate acyltransferase 1, mitochondrial (GPAM)
3. LPA(i-14:0/0:0) + Isotetradecanoyl-CoA => Coenzyme A + PA(i-14:0/i-14:0); catalysed by 1-acyl-sn-glycerol-3-phosphate acyltransferase epsilon (AGPAT5)
4. PA(i-14:0/i-14:0) + Cytidine triphosphate => CDP-DG(i-14:0/i-14:0) + Pyrophosphate; catalysed by Phosphatidate cytidylyltransferase 2 (CDS2); EC 2.7.7.41
5. CDP-DG(i-14:0/i-14:0) + Glycerol 3-phosphate => Cytidine monophosphate + PGP(i-14:0/i-14:0); catalysed by CDP-diacylglycerol--glycerol-3-phosphate 3-phosphatidyltransferase, mitochondrial (PGS1); EC 2.7.8.5
6. PGP(i-14:0/i-14:0) + Water => PG(i-14:0/i-14:0) + Phosphate; catalysed by Phosphatidylglycerophosphatase and protein-tyrosine phosphatase 1 (PTPMT1)
7. PG(i-14:0/i-14:0) + CDP-DG(i-24:0/i-20:0) => Cytidine monophosphate + CL(i-14:0/i-14:0/i-24:0/i-20:0); catalysed by Cardiolipin synthase (CRLS1)

Linked pathways:
Glycolysis via Dihydroxyacetone phosphate

Proteins:
Phosphatidate cytidylyltransferase 2 (CDS2, O95674); Cardiolipin synthase (CRLS1, Q9UJA2); CDP-diacylglycerol--glycerol-3-phosphate 3-phosphatidyltransferase, mitochondrial (PGS1, Q32NB8); Glycerol-3-phosphate acyltransferase 1, mitochondrial (GPAM, Q9HCL2); Glycerol-3-phosphate dehydrogenase [NAD(+)], cytoplasmic (GPD1, P21695); Phosphatidylglycerophosphatase and protein-tyrosine phosphatase 1 (PTPMT1, Q8WUK0); 1-acyl-sn-glycerol-3-phosphate acyltransferase epsilon (AGPAT5, Q9NUQ2)

Metabolites:
CDP-DG(i-14:0/i-14:0); CDP-DG(i-24:0/i-20:0); CL(i-14:0/i-14:0/i-24:0/i-20:0); Coenzyme A; Cytidine monophosphate; Cytidine triphosphate; Dihydroxyacetone phosphate; Glycerol 3-phosphate; Hydrogen Ion; Isotetradecanoyl-CoA; LPA(i-14:0/0:0); NAD; NADH; PA(i-14:0/i-14:0); PG(i-14:0/i-14:0); PGP(i-14:0/i-14:0); Phosphate; Pyrophosphate; Water

References:
PMID 16678169, PMID 21173190, PMID 22409430, PMID 18238778, PMID 16460752, PMID 24549054, PMID 7772607, PMID 14702039, PMID 17974005